Path2Models BMID000000140383: Peptidoglycan biosynthesis
Organism: Pseudomonas syringae pv. tomato (strain DC3000)
14 reactions and 11 genes.
The model assigns no subsystems; reactions are grouped by the KEGG pathway of their KEGG reaction, so a group may be only a fragment of its pathway. Arrows are two-way because the pipeline did not curate directions.

1. UDP-N-acetylmuramoyl-L-alanyl-D-glutamyl-meso-2,6-diaminoheptanedioate:D-alanyl-D-alanine ligase(ADP-forming), EC 6.3.2.10, 6.3.2.15
   H(+) + UDP-N-acetylmuramoyl-L-alanyl-D-glutamyl-6-carboxy-L-lysyl-D-alanyl-D-alanine + ADP + phosphate <-> UDP-N-acetylmuramoyl-L-alanyl-D-gamma-glutamyl-meso-2,6-diaminoheptanedioate(4-) + ATP + D-alanyl-D-alanine  (intracellular)
   Genes: PSPTO_RS22860 [PSPTO_4412]

2. D-alanine:D-alanine ligase (ADP-forming), EC 6.3.2.4
   H(+) + D-alanyl-D-alanine + ADP + phosphate <-> 2 D-alanine zwitterion + ATP  (intracellular)
   Genes: ddlA [PSPTO_4182] or PSPTO_RS22830 [PSPTO_4406]

3. UDP-N-acetylmuramoyl-L-alanyl-D-glutamyl-L-lysine:alanyl-D-alanine ligase (ADP-forming), EC 6.3.2.10
   H(+) + ADP + UDP-N-acetyl-alpha-D-muramoyl-L-alanyl-gamma-D-glutamyl-L-lysyl-D-alanyl-D-alanine + phosphate <-> ATP + D-alanyl-D-alanine + UDP-N-acetylmuramoyl-L-alanyl-D-gamma-glutamyl-L-lysine(3-)  (intracellular)
   Genes: PSPTO_RS22860 [PSPTO_4412]

4. UDP-N-acetylmuramoyl-L-alanyl-D-glutamate:(L)-meso-2,6-diaminoheptanedioate gamma-ligase (ADP-forming), EC 6.3.2.13
   H(+) + UDP-N-acetylmuramoyl-L-alanyl-D-gamma-glutamyl-meso-2,6-diaminoheptanedioate(4-) + ADP + phosphate <-> ATP + meso-2,6-diaminopimelic acid dizwitterion + UDP-N-acetylmuramoyl-L-alanyl-D-glutamate(4-)  (intracellular)
   Genes: PSPTO_RS22865 [PSPTO_4413]

5. UDP-N-acetylmuramoyl-L-alanine:D-glutamate ligase(ADP-forming), EC 6.3.2.9
   H(+) + ADP + phosphate + UDP-N-acetylmuramoyl-L-alanyl-D-glutamate(4-) <-> UDP-N-acetylmuramoyl-L-alaninate(3-) + ATP + D-glutamate  (intracellular)
   Genes: murD [PSPTO_4410]

6. UDP-N-acetylmuramate:L-alanine ligase (ADP-forming), EC 6.3.2.8
   H(+) + UDP-N-acetylmuramoyl-L-alaninate(3-) + ADP + phosphate <-> ATP + L-alanine zwitterion + UDP-N-acetyl-alpha-D-muramate  (intracellular)
   Genes: murC [PSPTO_4407]

7. UDP-N-acetylmuramate:NADP+ oxidoreductase, EC 1.1.1.158
   H(+) + NADH(2-) + UDP-N-acetyl-3-O-(1-carboxylatovinyl)-alpha-D-glucosamine <-> UDP-N-acetyl-alpha-D-muramate + NAD(+)  (intracellular)
   Genes: murB [PSPTO_3842]

8. UDP-N-acetylmuramate:NADP+ oxidoreductase, EC 1.1.1.158
   H(+) + UDP-N-acetyl-3-O-(1-carboxylatovinyl)-alpha-D-glucosamine + NADPH <-> NADP(+) + UDP-N-acetyl-alpha-D-muramate  (intracellular)
   Genes: murB [PSPTO_3842]

9. undecaprenyl-diphosphate phosphohydrolase, EC 3.6.1.27
   H2O + Undecaprenyl diphosphate <-> H(+) + ditrans,octacis-undecaprenyl phosphate + phosphate  (intracellular)
   Genes: PSPTO_RS16235 [PSPTO_3141]

10. UDPMurAc(oyl-L-Ala-D-gamma-Glu-L-Lys-D-Ala-D-Ala):undecaprenyl-phosphate phospho-N-acetylmuramoyl-pentapeptide-transferase, EC 2.7.8.13
   undecaprenyldiphosphonato-N-acetylmuramoyl-L-alanyl-D-gamma-glutamyl-L-lysyl-D-alanyl-D-alanine + UMP(2-) <-> UDP-N-acetyl-alpha-D-muramoyl-L-alanyl-gamma-D-glutamyl-L-lysyl-D-alanyl-D-alanine + ditrans,octacis-undecaprenyl phosphate  (intracellular)
   Genes: mraY [PSPTO_4411]

11. UDP-N-acetylmuramoyl-L-alanyl-gamma-D-glutamyl-meso-2,6-diaminopimeloyl-D-alanyl-D-alanine:undecaprenyl-phosphate phospho-N-acetylmuramoyl-pentapeptide-transferase, EC 2.7.8.13
   UDP-N-acetylmuramoyl-L-alanyl-D-glutamyl-6-carboxy-L-lysyl-D-alanyl-D-alanine + ditrans,octacis-undecaprenyl phosphate <-> N-acetylmuramoyl-L-alanyl-D-glutamyl-meso-2,6-diaminopimelyl-D-alanyl-D-alanine-diphosphoundecaprenol + UMP(2-)  (intracellular)
   Genes: mraY [PSPTO_4411]

12. UDP-N-acetyl-D-glucosamine:undecaprenyl-diphospho-N-acetylmuramoyl-L-alanyl-gamma-D-glutamyl-meso-2,6-diaminopimeloyl-D-alanyl-D-alanine 4-beta-N-acetylglucosaminlytransferase, EC 2.4.1.227
   H(+) + N-acetylmuramoyl-L-alanyl-D-glutamyl-meso-2,6-diaminopimelyl-D-alanyl-D-alanine-diphosphoundecaprenyl-N-acetylglucosamine + UDP <-> N-acetylmuramoyl-L-alanyl-D-glutamyl-meso-2,6-diaminopimelyl-D-alanyl-D-alanine-diphosphoundecaprenol + UDP-N-acetyl-alpha-D-glucosamine(2-)  (intracellular)
   Genes: murG [PSPTO_4408]

13. Phosphoenolpyruvate:UDP-N-acetyl-D-glucosamine 1-carboxyvinyl-transferase, EC 2.5.1.7
   UDP-N-acetyl-alpha-D-glucosamine(2-) + phosphoenolpyruvate <-> UDP-N-acetyl-3-O-(1-carboxylatovinyl)-alpha-D-glucosamine + phosphate  (intracellular)
   Genes: murA [PSPTO_4441]

14. UDP-N-acetyl-D-glucosamine:N-acetyl-alpha-D-muramyl(oyl-L-Ala-gamma-D-Glu-L-Lys-D-Ala-D-Ala)-diphosphoundecaprenol 4-beta-N-acetylglucosaminlytransferase, EC 2.4.1.227
   H(+) + undecaprenyldiphosphonato-N-acetyl-(N-acetylglucosaminyl)muramoyl-L-alanyl-gamma-D-glutamyl-L-lysyl-D-alanyl-D-alanine + UDP <-> undecaprenyldiphosphonato-N-acetylmuramoyl-L-alanyl-D-gamma-glutamyl-L-lysyl-D-alanyl-D-alanine + UDP-N-acetyl-alpha-D-glucosamine(2-)  (intracellular)
   Genes: murG [PSPTO_4408]